One subsystem of Shewanella_baltica_A7_bc53__testmultiplegenomes_RAST_fbamodel_SEED_model (TheMEMOLab/SalmonMicrobialGenomeAtlas_SMGA), a genome-scale metabolic model of Shewanella baltica: 4 reactions and 7 genes.
The model file names no subsystems; reactions are grouped by the subsystem or pathway that their identifiers have in BiGG, VMH, KEGG or MetaCyc, so a group may be only a fragment of its pathway.

reaction | equation | compartment | EC | gene rule | PMID
glycerol NAD plus 2 oxidoreductase | NAD + Glycerol <-> NADH + H+ + Glycerone | cytosol_0 | 1.1.1.6 | Shewanella_baltica_A7_bc53__testmultiplegenomes.RAST.CDS.3810 | -
ATP:glycerol 3-phosphotransferase | ATP + Glycerol -> ADP + H+ + Glycerol-3-phosphate | cytosol_0 | 2.7.1.30 | Shewanella_baltica_A7_bc53__testmultiplegenomes.RAST.CDS.437 | -
Glycerol:NAD+ oxidoreductase | NAD + Glycerol <-> NADH + H+ + D-Glyceraldehyde | cytosol_0 | 1.1.1.-, 1.1.1.1, 1.1.1.21 | Shewanella_baltica_A7_bc53__testmultiplegenomes.RAST.CDS.2254 or Shewanella_baltica_A7_bc53__testmultiplegenomes.RAST.CDS.1433 or Shewanella_baltica_A7_bc53__testmultiplegenomes.RAST.CDS.2774 | -
D-Glyceraldehyde:NAD+ oxidoreductase | H2O + NAD + D-Glyceraldehyde -> NADH + 2 H+ + Glycerate | cytosol_0 | 1.2.1.3 | Shewanella_baltica_A7_bc53__testmultiplegenomes.RAST.CDS.3783 or Shewanella_baltica_A7_bc53__testmultiplegenomes.RAST.CDS.276 | -

Genes: Shewanella_baltica_A7_bc53__testmultiplegenomes.RAST.CDS.3810, Shewanella_baltica_A7_bc53__testmultiplegenomes.RAST.CDS.437, Shewanella_baltica_A7_bc53__testmultiplegenomes.RAST.CDS.2254, Shewanella_baltica_A7_bc53__testmultiplegenomes.RAST.CDS.1433, Shewanella_baltica_A7_bc53__testmultiplegenomes.RAST.CDS.2774, Shewanella_baltica_A7_bc53__testmultiplegenomes.RAST.CDS.3783, Shewanella_baltica_A7_bc53__testmultiplegenomes.RAST.CDS.276

Subsystem: Glycerolipid metabolism